Faecalibacterium prausnitzii A2-165 (SysBioChalmers/GEM2CB_model): Glycine and Serine and Threonine
Organism: Faecalibacterium prausnitzii
13 reactions and 12 genes.

1. L-serine deaminase (SERD_L), EC 4.3.1.17
   L-Serine_C3H7NO3 -> Ammonium_H3N + Pyruvate_C3H4O3  (cytosol)
   Genes: FAEPRAA2165_00209 and FAEPRAA2165_00210 Closed in the default model.

2. L-allo-Threonine Aldolase (THRA2i), EC 4.1.2.5
   L-Allo-threonine_C4H9NO3 -> Glycine_C2H5NO2 + Acetaldehyde_C2H4O  (cytosol)
   Genes: FAEPRAA2165_00658

3. homoserine kinase (HSK), EC 2.7.1.39
   ATP_C10H16N5O13P3 + L-Homoserine_C4H9NO3 -> ADP_C10H15N5O10P2 + H+ + O-Phospho-L-homoserine_C4H10NO6P  (cytosol)
   Genes: FAEPRAA2165_02143

4. threonine synthase (THRS), EC 4.2.3.1
   H2O_H2O + O-Phospho-L-homoserine_C4H10NO6P -> Phosphate_H3O4P + L-Threonine_C4H9NO3  (cytosol)
   Genes: FAEPRAA2165_02385

5. Threonine aldolase (THRAi), EC 4.1.2.5
   L-Threonine_C4H9NO3 -> Glycine_C2H5NO2 + Acetaldehyde_C2H4O  (cytosol)
   Genes: FAEPRAA2165_00658

6. aspartate-semialdehyde dehydrogenase (ASAD), EC 1.2.1.11
   Phosphate_H3O4P + NADP+_C21H28N7O17P3 + L-Aspartate 4-semialdehyde_C4H7NO3 <-> H+ + NADPH_C21H30N7O17P3 + 4-Phospho-L-aspartate_C4H8NO7P  (cytosol)
   Genes: FAEPRAA2165_02314

7. L-allo-threonine dehydrogenase (ATHRDHr), EC 4.1.2.5
   NADP+_C21H28N7O17P3 + L-Allo-threonine_C4H9NO3 <-> H+ + NADPH_C21H30N7O17P3 + L-2-Amino-3-oxobutanoate_C4H7NO3  (cytosol)
   Genes: FAEPRAA2165_00658

8. homoserine dehydrogenase (NADPH) (HSDy), EC 1.1.1.3
   NADP+_C21H28N7O17P3 + L-Homoserine_C4H9NO3 <-> H+ + NADPH_C21H30N7O17P3 + L-Aspartate 4-semialdehyde_C4H7NO3  (cytosol)
   Genes: FAEPRAA2165_02144

9. Hydroxypyruvate reductase (NADPH) (HPYRRy), EC 1.1.1.81
   H+ + NADPH_C21H30N7O17P3 + Hydroxypyruvate_C3H4O4 -> NADP+_C21H28N7O17P3 + (R)-Glycerate_C3H6O4  (cytosol)
   Genes: FAEPRAA2165_02915

10. aspartate kinase (ASPK), EC 2.7.2.4
   ATP_C10H16N5O13P3 + L-Aspartate_C4H7NO4 <-> ADP_C10H15N5O10P2 + 4-Phospho-L-aspartate_C4H8NO7P  (cytosol)
   Genes: FAEPRAA2165_02142

11. phosphoserine transaminase (PSERT), EC 2.6.1.52
   L-Glutamate_C5H9NO4 + 3-Phosphohydroxypyruvate_C3H5O7P -> 2-Oxoglutarate_C5H6O5 + O-Phospho-L-Serine_C3H8NO6P  (cytosol)
   Genes: FAEPRAA2165_00422

12. Hydroxypyruvate reductase (NADPH) (HPYRRy1), EC 1.1.1.29
   H+ + NADH_C21H29N7O14P2 + Hydroxypyruvate_C3H4O4 -> NAD+_C21H27N7O14P2 + (R)-Glycerate_C3H6O4  (cytosol)
   Genes: FAEPRAA2165_01388

13. phosphoglycerate dehydrogenase (PGCD), EC 1.1.1.95
   NAD+_C21H27N7O14P2 + 3-Phospho-D-glycerate_C3H7O7P -> H+ + NADH_C21H29N7O14P2 + 3-Phosphohydroxypyruvate_C3H5O7P  (cytosol)
   Genes: FAEPRAA2165_00423